ubiquinol-8 biosynthesis (eukaryotic) in Ruminococcaceae bacterium D5
Subsystem of 1520815.0 (lanl/friendlyNets), a genome-scale metabolic model of Ruminococcaceae bacterium D5. It holds 3 reactions.
The model file names no subsystems; reactions are grouped by the subsystem or pathway that their identifiers have in BiGG, VMH, KEGG or MetaCyc, so a group may be only a fragment of its pathway.

1. RXN-9277 (rxn25474_c0), EC 1.14.13.-
   NADPH + O2 + H+ + 3-Octaprenyl-4-hydroxybenzoate => 3,4-dihydroxy-5-all-trans-octaprenylbenzoate + H2O + NADP  (cytosol)

2. 3-octaprenyl-4,5-dihydroxybenzoate methyltransferase (rxn22114_c0), EC 2.1.1.114
   S-Adenosyl-L-methionine + 3,4-dihydroxy-5-all-trans-octaprenylbenzoate => S-Adenosyl-homocysteine + H+ + 3-(3,7,11,15,19,23-octamethyltetracosa-2,6,10,14,18,22-hexaenyl) -4-hydroxy-5-methoxy-benzoic acid  (cytosol)

3. RXN-9283 (rxn25479_c0), EC 4.1.1.-
   3-(3,7,11,15,19,23-octamethyltetracosa-2,6,10,14,18,22-hexaenyl) -4-hydroxy-5-methoxy-benzoic acid + H+ => CO2 + 2-Octaprenyl-6-methoxyphenol  (cytosol)